Nitrogen metabolism in Rhodococcus equi (strain 103S)
Subsystem of Path2Models BMID000000141792, a genome-scale metabolic model of Rhodococcus equi (strain 103S). It holds 25 reactions and 62 genes.
The model assigns no subsystems; reactions are grouped by the KEGG pathway of their KEGG reaction, so a group may be only a fragment of its pathway. Arrows are two-way because the pipeline did not curate directions.

reaction | equation | compartment | EC | gene rule | PMID
L-Glutamate:ammonia ligase (ADP-forming) | H(+) + L-glutamine zwitterion + ADP + phosphate ⇌ NH4(+) + ATP + L-glutamate | intracellular | 6.3.1.2 | REQ_28480 or REQ_28630 or REQ_39480 or REQ_42780 or REQ_45740 or REQ_20460 or MetaCyc_GHKP_2745_MONOMER or MetaCyc_GHKP_2760_MONOMER or MetaCyc_GHKP_3827_MONOMER or MetaCyc_GHKP_4140_MONOMER or MetaCyc_GHKP_4427_MONOMER | -
L-Glutamate:NADP+ oxidoreductase (transaminating) | H(+) + 2-oxoglutarate + L-glutamine zwitterion + NADPH ⇌ NADP(+) + 2 L-glutamate | intracellular | 1.4.1.13 | REQ_00440 or REQ_00450 or REQ_25330 or REQ_25340 or REQ_30320 or REQ_30510 or REQ_41910 or REQ_04640 or REQ_28300 or MetaCyc_GHKP_46_MONOMER or MetaCyc_GHKP_47_MONOMER or MetaCyc_GHKP_2447_MONOMER or MetaCyc_GHKP_2448_MONOMER | -
L-glutamate:NAD+ oxidoreductase (transaminating) | H(+) + NADH(2-) + 2-oxoglutarate + L-glutamine zwitterion ⇌ NAD(+) + 2 L-glutamate | intracellular | 1.4.1.14 | REQ_00440 or REQ_00450 or REQ_25330 or REQ_25340 or REQ_30320 or REQ_30510 or REQ_41910 or REQ_04640 or REQ_28300 or MetaCyc_GHKP_46_MONOMER or MetaCyc_GHKP_47_MONOMER or MetaCyc_GHKP_2447_MONOMER or MetaCyc_GHKP_2448_MONOMER | -
L-glutamate:NAD+ oxidoreductase (deaminating) | H2O + NAD(+) + L-glutamate ⇌ H(+) + NADH(2-) + NH4(+) + 2-oxoglutarate | intracellular | 1.4.1.2, 1.4.1.3, 1.4.1.4 | REQ_30320 or REQ_41910 or REQ_30510 or REQ_00440 or REQ_00450 or REQ_25330 or REQ_25340 | -
L-Glutamate:NADP+ oxidoreductase (deaminating) | H2O + NADP(+) + L-glutamate ⇌ H(+) + NH4(+) + 2-oxoglutarate + NADPH | intracellular | 1.4.1.13, 1.4.1.2, 1.4.1.3, 1.4.1.4 | REQ_30510 or REQ_00440 or REQ_00450 or REQ_25330 or REQ_25340 or REQ_30320 or REQ_41910 or MetaCyc_GHKP_2927_MONOMER or MetaCyc_GHKP_2946_MONOMER or MetaCyc_GHKP_4055_MONOMER or MetaCyc_GHKP_46_MONOMER or MetaCyc_GHKP_47_MONOMER or MetaCyc_GHKP_2447_MONOMER or MetaCyc_GHKP_2448_MONOMER | -
L-glutamate:ferredoxin oxidoreductase (transaminating) | 2 H(+) + 2 reduced ferredoxin + 2-oxoglutarate + L-glutamine zwitterion ⇌ 2 oxidized ferredoxin + 2 L-glutamate | intracellular | 1.4.7.1 | MetaCyc_GHKP_46_MONOMER or MetaCyc_GHKP_47_MONOMER or MetaCyc_GHKP_1276_MONOMER or MetaCyc_GHKP_2447_MONOMER or MetaCyc_GHKP_2448_MONOMER or MetaCyc_GHKP_3830_MONOMER | -
nitrite:ferredoxin oxidoreductase | nitrite + 2 oxidized ferredoxin + H2O ⇌ 2 reduced ferredoxin + nitrate | intracellular | 1.7.7.2 | REQ_04200 or REQ_04210 or REQ_04220 or REQ_04230 or REQ_32930 or MetaCyc_GHKP_406_MONOMER or MetaCyc_GHKP_407_MONOMER or MetaCyc_GHKP_408_MONOMER or MetaCyc_GHKP_409_MONOMER | -
Ammonia:ferredoxin oxidoreductase | 7 H(+) + nitrite + 6 reduced ferredoxin ⇌ NH4(+) + 6 oxidized ferredoxin + 2 H2O | intracellular | 1.7.7.1 | REQ_32900 or REQ_32910 or REQ_32920 or MetaCyc_GHKP_2835_MONOMER | -
Formamide amidohydrolase | formamide + H2O ⇌ NH4(+) + formate | intracellular | 3.5.1.49 | REQ_16820 or MetaCyc_GHKP_1615_MONOMER | -
NIRBD-RXN.c | 5 H(+) + 3 NADH(2-) + nitrite ⇌ NH4(+) + 2 H2O + 3 NAD(+) | intracellular | 1.6.6.-, 1.7.1.4 | REQ_32900 or REQ_32910 or REQ_32920 | -
nitrite:NAD+ oxidoreductase | H(+) + NADH(2-) + nitrate ⇌ nitrite + H2O + NAD(+) | intracellular | 1.17.3.2, 1.7.1.1, 1.7.1.2 | REQ_04200 or REQ_04210 or REQ_04220 or REQ_04230 or REQ_32930 | -
nitrous-oxide:NAD+ oxidoreductase | H2O + dinitrogen oxide + NAD(+) ⇌ H(+) + NADH(2-) + 2 nitric oxide | intracellular | 1.7.1.14, 1.7.2.5, 1.7.99.7 | REQ_03280 | -
nitrous-oxide:ferricytochrome-c oxidoreductase | H2O + 2 ferricytochrome c + dinitrogen oxide ⇌ 2 H(+) + 2 nitric oxide + 2 ferrocytochrome c | intracellular | 1.7.2.5 | REQ_03280 | -
ammonia:ferricytochrome-c oxidoreductase | 6 H(+) + nitrite + 6 ferrocytochrome c ⇌ NH4(+) + 2 H2O + 6 ferricytochrome c | intracellular | 1.7.2.2 | REQ_32900 or REQ_32910 or REQ_32920 | -
Nitrite reductase (NAD(P)H) | 5 H(+) + nitrite + 3 NADPH ⇌ NH4(+) + 2 H2O + 3 NADP(+) | intracellular | 1.7.1.4 | REQ_32900 or REQ_32910 or REQ_32920 or MetaCyc_GHKP_3179_MONOMER or MetaCyc_GHKP_3180_MONOMER or MetaCyc_GHKP_3181_MONOMER or MetaCyc_GHKP_3182_MONOMER | -
nitrite:NADP+ oxidoreductase | H(+) + nitrate + NADPH ⇌ nitrite + H2O + NADP(+) | intracellular | 1.7.1.1, 1.7.1.2, 1.7.1.3 | REQ_04200 or REQ_04210 or REQ_04220 or REQ_04230 or REQ_32930 or MetaCyc_GHKP_406_MONOMER or MetaCyc_GHKP_407_MONOMER or MetaCyc_GHKP_408_MONOMER or MetaCyc_GHKP_409_MONOMER | -
nitrous-oxide:NADP+ oxidoreductase | H2O + NADP(+) + dinitrogen oxide ⇌ H(+) + 2 nitric oxide + NADPH | intracellular | 1.7.1.14, 1.7.2.5 | REQ_03280 or MetaCyc_GHKP_317_MONOMER | -
R09808 | dinitrogen oxide + dinitrogen ⇌ hydrogen azide + nitric oxide | intracellular | 1.7.1.14 | REQ_03280 | -
R09809 | H2O + dinitrogen oxide ⇌ NH4(+) + nitric oxide | intracellular | 1.7.1.14 | REQ_03280 | -
carbamate hydro-lyase | 2 H(+) + carbamate ⇌ CO(2) + NH4(+) | intracellular | 3.5.1.110, 4.2.1.104 | MetaCyc_GHKP_4158_MONOMER | -
carbonate hydro-lyase (carbon-dioxide-forming) | H(+) + bicarbonate ⇌ CO(2) + H2O | intracellular | 1.6.5.4, 4.2.1.1 | REQ_06240 or REQ_41580 or REQ_42970 or MetaCyc_GHKP_597_MONOMER or MetaCyc_GHKP_4022_MONOMER or MetaCyc_GHKP_4159_MONOMER | -
Cyanate C-N-lyase | H(+) + CO(2) + carbamate ⇌ H(+) + isocyanic acid + bicarbonate | intracellular | 4.2.1.104 | REQ_42960 or MetaCyc_GHKP_4158_MONOMER | -
Carbon-dioxide:ammonia ligase (ADP-forming,carbamate-phosphorylating) | 3 H(+) + carbamoyl phosphate(2-) + 2 ADP + phosphate ⇌ CO(2) + NH4(+) + H2O + 2 ATP | intracellular | 6.3.4.16 | MetaCyc_GHKP_2093_MONOMER or MetaCyc_GHKP_2094_MONOMER | -
nitrite:acceptor oxidoreductase | nitrite + H2O + an oxidized electron acceptor ⇌ nitrate + AH2 | intracellular | 1.7.99.4 | REQ_04200 or REQ_04210 or REQ_04220 or REQ_04230 or REQ_32930 or MetaCyc_GHKP_406_MONOMER or MetaCyc_GHKP_407_MONOMER or MetaCyc_GHKP_408_MONOMER or MetaCyc_GHKP_409_MONOMER | -
ethylnitronate:oxygen 2-oxidoreductase (nitrite-forming) | H(+) + nitrite + H2O + flavin mononucleotide + acetaldehyde ⇌ FMNH2 + nitroethane + dioxygen | intracellular | 1.13.12.16 | REQ_04030 or REQ_29540 | -